One subsystem of Clostridium ljungdahlii DSM 13528 (matthiaskoenig/cy3sbml), a genome-scale metabolic model of Clostridium ljungdahlii DSM 13528: 7 reactions and 7 genes.

- 2 S-Adenosyl-L-methionine + Cobalt-dihydro-precorrin 6 => 2 S-Adenosyl-L-homocysteine + CO2 + Cobalt-precorrin 8 + H+ in the cytosol. Precorrin-6Y C5,15-methyltransferase (decarboxylating) (EC 2.1.1.132), encoded by CLJU_RS15725 and CLJU_RS15720.
- 2 S-Adenosyl-L-methionine + Coproporphyrinogen III + 2 Ferredoxin (oxidized form 4:2) + 2 NADPH => 2 CO2 + 2 5'-Deoxyadenosine + 2 Ferredoxin (reduced form 4:2) + 2 H+ + 2 L-Methionine + 2 NADP+ + Protoporphyrinogen IX in the cytosol. Oxygen Independent coproporphyrinogen-III oxidase, encoded by CLJU_RS03910.
- S-Adenosyl-L-methionine + Precorrin 3B => S-Adenosyl-L-homocysteine + 3 H+ + Precorrin 4 in the cytosol. Precorrin-3B C17-methyltransferase (EC 2.1.1.131), encoded by CLJU_RS15700.
- S-Adenosyl-L-methionine + Precorrin 4 => S-Adenosyl-L-homocysteine + H+ + Precorrin 5 in the cytosol. Precorrin-4 C11-methyltransferase (EC 2.1.1.133), encoded by cbiF [CLJU_RS15710].
- S-Adenosyl-L-methionine + Dihydrosirohydrochlorin => S-Adenosyl-L-homocysteine + H+ + Precorrin 3 A in the cytosol. Precorrin-2 C20-methyltransferase (EC 2.1.1.130), encoded by CLJU_RS15715.
- H+ + NADPH + Precorrin 6A => NADP+ + Precorrin 6B in the cytosol. Precorrin-6A reductase (EC 1.3.1.54), encoded by CLJU_RS15690.
- 2 S-Adenosyl-L-methionine + Precorrin 6B => 2 S-Adenosyl-L-homocysteine + CO2 + 2 H+ + Precorrin 8 in the cytosol. Precorrin-6Y C5,15-methyltransferase (decarboxylating) (EC 2.1.1.132), encoded by CLJU_RS15725 and CLJU_RS15720.

Subsystem: Porphyrin and chlorophyll metabolism